One subsystem of 160 (SBRG/bigg_models), a genome-scale metabolic model of an organism or community that the file does not name: 38 reactions and 29 genes.

1. D-alanine-D-alanine dipeptidase, EC 3.4.13.22
   H2O + D-Alanyl-D-alanine → 2 D-Alanine  (cytosol)
   Genes: SBO_1569

2. Murein D,D-endopeptidase (murein3px4p) (periplasm)
   H2O + two disacharide linked murein units, tripeptide crosslinked tetrapeptide (A2pm->D-ala) (middle of chain) → two linked disacharide tetrapeptide and tripeptide murein units (uncrosslinked, middle of chain)  (periplasm)
   Genes: SBO_3200 or SBO_2365 or SBO_1010

3. Murein lytic transglycosylase (murein4p3p) (periplasm)
   two linked disacharide tetrapeptide and tripeptide murein units (uncrosslinked, middle of chain) → N-Acetyl-D-glucosamine(anhydrous)N-Acetylmuramyl-tetrapeptide + N-Acetyl-D-glucosamine(anhydrous)N-Acetylmuramyl-tripeptide  (periplasm)
   Genes: SBO_1880 or SBO_2586 or SBO_3027 or SBO_4455 or SBO_2696 or SBO_2817

4. N-Acetyl-D-glucosamine(anhydrous)N-Acetylmuramyl-tripeptide amidase (periplasm)
   H2O + N-Acetyl-D-glucosamine(anhydrous)N-Acetylmuramyl-tripeptide → N-Acetyl-D-glucosamine(anhydrous)N-Acetylmuramic acid + L-alanine-D-glutamate-meso-2,6-diaminoheptanedioate  (periplasm)
   Genes: SBO_2460 or SBO_2707 or SBO_4287

5. Tripeptide (LalaDgluMdap) transport via ABC system (periplasm)
   H2O [cytosol] + ATP [cytosol] + L-alanine-D-glutamate-meso-2,6-diaminoheptanedioate [periplasm] → Phosphate [cytosol] + ADP [cytosol] + H+ [cytosol] + L-alanine-D-glutamate-meso-2,6-diaminoheptanedioate [cytosol]
   Genes: SBO_1733 and SBO_1823 and SBO_1822 and SBO_1821 and SBO_1820

6. L-alanyl-gamma-D-glutamyl-meso-diaminopimelate hydrolase
   H2O + L-alanine-D-glutamate-meso-2,6-diaminoheptanedioate → meso-2,6-Diaminoheptanedioate + L-alanine-D-glutamate  (cytosol)
   Genes: SBO_1744

7. L-alanyl-gamma-glutamate epimerase, EC 5.1.1.20
   L-alanine-D-glutamate ⇌ L-alanine-L-glutamate  (cytosol)
   Genes: SBO_1745

8. L-alanyl-gamma-L-glutamate peptidase, EC 3.4.13.18
   H2O + L-alanine-L-glutamate → L-Glutamate + L-Alanine  (cytosol)
   Genes: SBO_0243

9. UDP-N-acetylmuramate:L-alanyl-gamma-D-glutamyl-meso-diaminopimelate ligase
   UDP-N-acetylmuramate + ATP + L-alanine-D-glutamate-meso-2,6-diaminoheptanedioate → Phosphate + H+ + ADP + UDP-N-acetylmuramoyl-L-alanyl-D-gamma-glutamyl-meso-2,6-diaminopimelate  (cytosol)
   Genes: SBO_4213

10. GlcNAc-anhMurNAc transport in via proton symport (periplasm)
   H+ [periplasm] + N-Acetyl-D-glucosamine(anhydrous)N-Acetylmuramic acid [periplasm] → N-Acetyl-D-glucosamine(anhydrous)N-Acetylmuramic acid [cytosol] + H+ [cytosol]
   Genes: SBO_0327

11. N-Acetyl-D-glucosamine(anhydrous)N-Acetylmuramyl beta -1,4-N-acetylglucosaminidase
   N-Acetyl-D-glucosamine(anhydrous)N-Acetylmuramic acid + H2O → N-Acetyl-D-glucosamine + 1,6-anhydrous-N-Acetylmuramate  (cytosol)
   Genes: SBO_1954

12. N-acetylglucosamine kinase, EC 2.7.1.59
   N-Acetyl-D-glucosamine + ATP → ADP + N-Acetyl-D-glucosamine 6-phosphate + H+  (cytosol)
   Genes: SBO_1942

13. 1,6-anhydrous-N-Acetylmuramate kinase
   H2O + ATP + 1,6-anhydrous-N-Acetylmuramate → N-acetylmuramate 6-phosphate + ADP + H+  (cytosol)
   Genes: SBO_1494

14. GlcNAc-anhMurNAc tripeptide transport in via proton symport (periplasm)
   H+ [periplasm] + N-Acetyl-D-glucosamine(anhydrous)N-Acetylmuramyl-tripeptide [periplasm] → N-Acetyl-D-glucosamine(anhydrous)N-Acetylmuramyl-tripeptide [cytosol] + H+ [cytosol]
   Genes: SBO_0327

15. N-Acetyl-D-glucosamine(anhydrous)N-Acetylmuramyl-tripeptide amidase
   H2O + N-Acetyl-D-glucosamine(anhydrous)N-Acetylmuramyl-tripeptide → N-Acetyl-D-glucosamine(anhydrous)N-Acetylmuramic acid + L-alanine-D-glutamate-meso-2,6-diaminoheptanedioate  (cytosol)
   Genes: SBO_0099

16. N-Acetyl-D-glucosamine(anhydrous)N-Acetylmuramyl-tripeptide beta -1,4-N-acetylglucosaminidase
   H2O + N-Acetyl-D-glucosamine(anhydrous)N-Acetylmuramyl-tripeptide → N-Acetyl-D-glucosamine + 1,6-anhydrous-N-Acetylmuramyl-tripeptide  (cytosol)
   Genes: SBO_1954

17. Anhydrous-N-Acetylmuramyl-tripeptide amidase
   1,6-anhydrous-N-Acetylmuramyl-tripeptide + H2O → 1,6-anhydrous-N-Acetylmuramate + L-alanine-D-glutamate-meso-2,6-diaminoheptanedioate  (cytosol)
   Genes: SBO_0099

18. N-Acetyl-D-glucosamine(anhydrous)N-Acetylmuramyl-tetrapeptide amidase (periplasm)
   H2O + N-Acetyl-D-glucosamine(anhydrous)N-Acetylmuramyl-tetrapeptide → L-alanine-D-glutamate-meso-2,6-diaminoheptanedioate-D-alanine + N-Acetyl-D-glucosamine(anhydrous)N-Acetylmuramic acid  (periplasm)
   Genes: SBO_2460 or SBO_2707 or SBO_4287

19. Tetrapeptide L,D-carboxypeptidase (periplasm)
   H2O + L-alanine-D-glutamate-meso-2,6-diaminoheptanedioate-D-alanine → L-alanine-D-glutamate-meso-2,6-diaminoheptanedioate + D-Alanine  (periplasm)

20. Tetrapeptide (LalaDgluMdapDala) transport via ABC system (periplasm)
   H2O [cytosol] + ATP [cytosol] + L-alanine-D-glutamate-meso-2,6-diaminoheptanedioate-D-alanine [periplasm] → Phosphate [cytosol] + L-alanine-D-glutamate-meso-2,6-diaminoheptanedioate-D-alanine [cytosol] + ADP [cytosol] + H+ [cytosol]
   Genes: SBO_1824 and SBO_1823 and SBO_1822 and SBO_1821 and SBO_1820

21. Tetrapeptide L,D-carboxypeptidase
   H2O + L-alanine-D-glutamate-meso-2,6-diaminoheptanedioate-D-alanine → L-alanine-D-glutamate-meso-2,6-diaminoheptanedioate + D-Alanine  (cytosol)
   Genes: SBO_1879

22. UDP-N-acetylmuramate:L-alanyl-gamma-D-glutamyl-meso-diaminopimelate-D-alanine ligase
   UDP-N-acetylmuramate + L-alanine-D-glutamate-meso-2,6-diaminoheptanedioate-D-alanine + ATP → Phosphate + ADP + UDP-N-acetylmuramoyl-L-alanyl-D-gamma-glutamyl-meso-2,6-diaminopimelate-D-alanine + H+  (cytosol)
   Genes: SBO_4213

23. UDP-N-acetylmuramoyl-L-alanyl-D-gamma-glutamyl-meso-2,6-diaminopimelate-D-alanine L,D-carboxypeptidase
   UDP-N-acetylmuramoyl-L-alanyl-D-gamma-glutamyl-meso-2,6-diaminopimelate-D-alanine + H2O → UDP-N-acetylmuramoyl-L-alanyl-D-gamma-glutamyl-meso-2,6-diaminopimelate + D-Alanine  (cytosol)
   Genes: SBO_1879

24. N-Acetyl-D-glucosamine(anhydrous)N-Acetylmuramyl-tetrapeptide L,D-carboxypeptidase (periplasmic)
   N-Acetyl-D-glucosamine(anhydrous)N-Acetylmuramyl-tetrapeptide + H2O → D-Alanine + N-Acetyl-D-glucosamine(anhydrous)N-Acetylmuramyl-tripeptide  (periplasm)

25. GlcNAc-anhMurNAc tetrapeptide transport in via proton symport (periplasm)
   N-Acetyl-D-glucosamine(anhydrous)N-Acetylmuramyl-tetrapeptide [periplasm] + H+ [periplasm] → N-Acetyl-D-glucosamine(anhydrous)N-Acetylmuramyl-tetrapeptide [cytosol] + H+ [cytosol]
   Genes: SBO_0327

26. N-Acetyl-D-glucosamine(anhydrous)N-Acetylmuramyl-tetrapeptide amidase
   H2O + N-Acetyl-D-glucosamine(anhydrous)N-Acetylmuramyl-tetrapeptide → L-alanine-D-glutamate-meso-2,6-diaminoheptanedioate-D-alanine + N-Acetyl-D-glucosamine(anhydrous)N-Acetylmuramic acid  (cytosol)
   Genes: SBO_0099

27. N-Acetyl-D-glucosamine(anhydrous)N-Acetylmuramyl-tetrapeptide L,D-carboxypeptidase
   H2O + N-Acetyl-D-glucosamine(anhydrous)N-Acetylmuramyl-tetrapeptide → D-Alanine + N-Acetyl-D-glucosamine(anhydrous)N-Acetylmuramyl-tripeptide  (cytosol)
   Genes: SBO_1879

28. N-Acetyl-D-glucosamine(anhydrous)N-Acetylmuramyl-tetrapeptide beta -1,4-N-acetylglucosaminidase
   N-Acetyl-D-glucosamine(anhydrous)N-Acetylmuramyl-tetrapeptide + H2O → 1,6-anhydrous-N-Acetylmuramyl-tetrapeptide + N-Acetyl-D-glucosamine  (cytosol)
   Genes: SBO_1954

29. Anhydrous-N-Acetylmuramyl-tetrapeptide amidase
   1,6-anhydrous-N-Acetylmuramyl-tetrapeptide + H2O → L-alanine-D-glutamate-meso-2,6-diaminoheptanedioate-D-alanine + 1,6-anhydrous-N-Acetylmuramate  (cytosol)
   Genes: SBO_0099

30. Anhydrous-N-Acetylmuramyl-tetrapeptide L,D-carboxypeptidase
   1,6-anhydrous-N-Acetylmuramyl-tetrapeptide + H2O → 1,6-anhydrous-N-Acetylmuramyl-tripeptide + D-Alanine  (cytosol)
   Genes: SBO_1879

31. Murein D,D-endopeptidase (murein5px4p) (periplasm)
   H2O + two disacharide linked murein units, pentapeptide crosslinked tetrapeptide (A2pm->D-ala) (middle of chain) → two linked disacharide pentapeptide and tetrapeptide murein units (uncrosslinked, middle of chain)  (periplasm)
   Genes: SBO_3200 or SBO_2365 or SBO_1010

32. Murein D,D-endopeptidase (murein4px4px4p) (periplasm)
   three disacharide linked murein units (tetrapeptide crosslinked tetrapeptide (A2pm->D-ala) & tetrapeptide corsslinked tetrapeptide (A2pm->D-ala)) (middle of chain) + H2O → three disacharide linked murein units (tetrapeptide crosslinked tetrapeptide (A2pm->D-ala), one uncrosslinked tetrapaptide) (middle of chain)  (periplasm)
   Genes: SBO_3200 or SBO_2365 or SBO_1010

33. Murein lytic transglycosylase (murein4px4p4p) (periplasm)
   three disacharide linked murein units (tetrapeptide crosslinked tetrapeptide (A2pm->D-ala), one uncrosslinked tetrapaptide) (middle of chain) → N-Acetyl-D-glucosamine(anhydrous)N-Acetylmuramyl-tetrapeptide + two disacharide linked murein units, tetrapeptide corsslinked tetrapeptide (A2pm->D-ala) (middle of chain)  (periplasm)
   Genes: SBO_2817 or SBO_1880 or SBO_3027 or SBO_2586 or SBO_4455 or SBO_2696

34. Murein D,D-endopeptidase (murein4px4p) (periplasm)
   two disacharide linked murein units, tetrapeptide corsslinked tetrapeptide (A2pm->D-ala) (middle of chain) + H2O → two linked disacharide tetrapeptide murein units (uncrosslinked, middle of chain)  (periplasm)
   Genes: SBO_3200 or SBO_2365 or SBO_1010

35. Murein lytic transglycosylase (murein4p4p) (periplasm)
   two linked disacharide tetrapeptide murein units (uncrosslinked, middle of chain) → 2 N-Acetyl-D-glucosamine(anhydrous)N-Acetylmuramyl-tetrapeptide  (periplasm)
   Genes: SBO_2586 or SBO_3027 or SBO_4455 or SBO_2696 or SBO_2817 or SBO_1880

36. Murein L,D-endopeptidase (murein3px3p) (periplasm)
   H2O + two disacharide linked murein units, tripeptide crosslinked tripeptide (A2pm->A2pm) (middle of chain) → two linked disacharide tripeptide murein units (uncrosslinked, middle of chain)  (periplasm)

37. Murein lytic transglycosylase (murein3p3p) (periplasm)
   two linked disacharide tripeptide murein units (uncrosslinked, middle of chain) → 2 N-Acetyl-D-glucosamine(anhydrous)N-Acetylmuramyl-tripeptide  (periplasm)
   Genes: SBO_1880 or SBO_3027 or SBO_2586 or SBO_4455 or SBO_2696 or SBO_2817

38. Murein L,D-endopeptidase (murein5px3p) (periplasm)
   H2O + two disacharide linked murein units, pentapeptide corsslinked tripeptide (A2pm->A2pm) (middle of chain) → two linked disacharide pentapeptide and tripeptide murein units (uncrosslinked, middle of chain)  (periplasm)

Genes: SBO_1733, SBO_1823, SBO_1822, SBO_1821, SBO_1820, SBO_1879, SBO_1824, SBO_1942, SBO_0099, SBO_2460, SBO_2707, SBO_4287, SBO_1954, SBO_0327, SBO_1569, SBO_1745, SBO_1494, SBO_1744, SBO_0243, SBO_3200, SBO_2365, SBO_1010, SBO_2586, SBO_3027, SBO_4455, SBO_2696, SBO_2817, SBO_1880, SBO_4213

Subsystem: Murein Recycling